Tetrahydrobiopterin metabolism in Streptococcus agalactiae GB00901
Subsystem of AGORA2 Streptococcus agalactiae GB00901, a genome-scale metabolic model of Streptococcus agalactiae GB00901, version 2.01. It holds 4 reactions and 4 genes.

1. GTP Cyclohydrolase I (GTPCI), EC 3.5.4.16
   GTP + H2O → 7,8-dihydroneopterin 3-triphosphate(4-) + Formate + H+  (cytosol)
   Genes: 1154944.3.1827_1.peg

2. Tetrahydrobiopterin-4A-Carbinolamine Dehydratase (THBPT4ACAMDASE)
   4a-hydroxytetrahydrobiopterin → 6,7-dihydrobiopterin + H2O  (cytosol)
   Genes: WP_000403391.1

3. 6, 7-Dihydropteridine Reductase (DHPR), EC 1.5.1.34
   6,7-dihydrobiopterin + H+ + NADH → NAD+ + 5,6,7,8-tetrahydrobiopterin  (cytosol)
   Genes: SAG0353_RS112070 or SAG0353_RS115915

4. NADPH:6, 7-Dihydropteridine Oxidoreductase Ec:1.5.1.34 (r0398)
   6,7-dihydrobiopterin + H+ + NADPH → NADP+ + 5,6,7,8-tetrahydrobiopterin  (cytosol)
   Genes: SAG0353_RS112070 or SAG0353_RS115915